Heme synthesis in Escherichia coli LCT EC59
Subsystem of AGORA2 Escherichia coli LCT EC59, a genome-scale metabolic model of Escherichia coli LCT EC59, version 2.01. It holds 9 reactions and 11 genes.

1. Ferrochelatase, Cytosol (FCLTc)
   Fe2+ + Protoporphyrin => 2 H+ + Protoheme  (cytosol)
   Genes: D836_RS0116090

2. Heme O synthase (HEMEOS), EC 2.5.1.-
   Farnesyl diphosphate + H2O + Protoheme => Heme O + Diphosphate  (cytosol)
   Genes: D836_RS0115855

3. glutamate-1-semialdehyde aminotransferase (G1SAT), EC 5.4.3.8
   L-Glutamate 1-semialdehyde <=> 5-Amino-4-oxopentanoate  (cytosol)
   Genes: D836_RS0114425

4. Porphobilinogen Synthase (PPBNGS), EC 4.2.1.24
   2 5-Amino-4-oxopentanoate => 2 H2O + H+ + Porphobilinogen  (cytosol)
   Genes: D836_RS0115585

5. Hydroxymethylbilane Synthase (HMBS), EC 2.5.1.61, 4.3.1.8
   H2O + 4 Porphobilinogen => Hydroxymethylbilane + 4 Ammonium  (cytosol)
   Genes: D836_RS0110425

6. Uroporphyrinogen-Iii Synthase (UPP3S), EC 4.2.1.75
   Hydroxymethylbilane => H2O + Uroporphyrinogen III  (cytosol)
   Genes: (D836_RS0110420 or WP_000026030.1) or (D836_RS0115490 or WP_001275885.1)

7. Uroporphyrinogen Decarboxylase (Uroporphyrinogen Iii) (UPPDC1), EC 4.1.1.37
   4 H+ + Uroporphyrinogen III => 4 CO2 + Coproporphyrinogen III  (cytosol)
   Genes: D836_RS0111510

8. Coproporphyrinogen Oxidase (O2 Required) (CPPPGO), EC 1.3.3.3
   Coproporphyrinogen III + 2 H+ + O2 => 2 CO2 + 2 H2O + Protoporphyrinogen IX  (cytosol)
   Genes: D836_RS0103185

9. uroporphyrinogen decarboxylase (uroporphyrinogen I) (UPPDC2b), EC 4.1.1.37
   UroporphyrinogenI + 4 H+ => 4 CO2 + Coproporphyrinogen I  (cytosol)
   Genes: D836_RS0111510

Genes: D836_RS0103185, D836_RS0116090, D836_RS0114425, D836_RS0115855, D836_RS0110425, D836_RS0115585, D836_RS0110420, WP_000026030.1, D836_RS0115490, WP_001275885.1, D836_RS0111510